AGORA2 Staphylococcus aureus M1373: Pentose and glucuronate interconversions
Organism: Staphylococcus aureus M1373
3 reactions and 3 genes.

1. L-arabinitol:NADP oxidoreductase (ABTOXy), EC 1.1.1.21
   L-arabinitol + NADP+ <=> L-arabinose + H+ + NADPH  (cytosol)
   Genes: U91_RS15340 or U91_RS09925

2. L-ribulose-5-phosphate 3-epimerase (RB5PE), EC 5.1.3.22, 5.-.-.-
   L-Ribulose 5-phosphate <=> L-Xylulose 5-phosphate  (cytosol)
   Genes: 1158491.3.1649_38.peg

3. UDPglucoseNAD+ oxidoreductase (UDPGDr), EC 1.1.1.22
   H2O + 2 NAD+ + UDPglucose <=> 3 H+ + 2 NADH + UDP-D-glucuronate  (cytosol)